One subsystem of SRR9205931.asm1 (Gibbons-Lab/2021_microbiome_course_data), a genome-scale metabolic model of an organism or community that the file does not name: 6 reactions and 3 genes.
The model file names no subsystems; reactions are grouped by the subsystem or pathway that their identifiers have in BiGG, VMH, KEGG or MetaCyc, so a group may be only a fragment of its pathway.

1. Acetate CoA ligase AMP-forming
   Acetate + ATP → Acetyl adenylate + Diphosphate  (cytosol)
   Genes: k141_34_8

2. Acetyl adenylate CoA ligase AMP-forming
   Acetyl adenylate + CoA ⇌ Acetyl-CoA + AMP  (cytosol)
   Genes: k141_34_8

3. Alpha-D-Glucose 1-epimerase
   D-Glucose ⇌ Beta-D-Glucose  (cytosol)
   Genes: k141_39_165

4. ATP D-glucose 6-phosphotransferase
   ATP + Beta-D-Glucose → ADP + Beta D glucose 6 phosphate + H+  (cytosol)
   Genes: k141_34_99

5. Aldose 1-epimerase, EC 5.1.3.3
   Alpha D-glucose ⇌ D-Glucose  (cytosol)
   Genes: k141_39_165
   MetaNetX MNXR137960

6. Hexokinase (D-glucose:ATP)
   ATP + D-Glucose → ADP + D-Glucose 6-phosphate + H+  (cytosol)
   Genes: k141_34_99

Subsystem: Carbohydrate Metabolism